One subsystem of Erysipelothrix_0 (cgj-tang/MAMBO_MCMC_run), a genome-scale metabolic model of Erysipelothrix rhusiopathiae ATCC 19414: 15 reactions and 4 genes.
The model file names no subsystems; reactions are grouped by the subsystem or pathway that their identifiers have in BiGG, VMH, KEGG or MetaCyc, so a group may be only a fragment of its pathway.

1. L-Glutamate:tRNA(Glu) ligase (AMP-forming), EC 6.1.1.17, 6.1.1.24
   ATP + L-Glutamate + tRNA-Glu => PPi + AMP + H+ + L-Glutamyl-tRNA-Glu  (cytosol_0)
   Genes: fig|525280.3.peg.140

2. Coproporphyrinogen:oxygen oxidoreductase(decarboxylating), EC 1.3.3.3
   O2 + 2 H+ + CoproporphyrinogenIII <=> 2 H2O + 2 CO2 + ProtoporphyrinogenIX  (cytosol_0)
   Genes: fig|525280.3.peg.1204

3. ATP:cobinamide Cobeta-adenosyltransferase, EC 2.5.1.17
   ATP + H+ + Cobinamide => Triphosphate + Adenosyl cobinamide  (cytosol_0)
   Genes: unknown gene

4. rxn04413, EC 2.7.1.156
   GTP + Adenosyl cobinamide => GDP + H+ + Adenosyl cobinamide phosphate  (cytosol_0)
   Genes: unknown gene

5. Adenosyl cobinamide phosphate guanyltransferase, EC 2.7.7.62
   GTP + Adenosyl cobinamide phosphate => PPi + H+ + Adenosylcobinamide-GDP  (cytosol_0)
   Genes: unknown gene

6. Adenosylcobalamin 5'-phosphate synthase, EC 2.7.8.26
   alpha-Ribazole + Adenosylcobinamide-GDP => H+ + GMP + Calomide  (cytosol_0)
   Genes: unknown gene

7. Nicotinate nucleotide dimethylbenzimidazole phospho D ribosyltransferase, EC 2.4.2.21
   Nicotinate ribonucleotide + Dimethylbenzimidazole => H+ + Niacin + alpha-Ribazole 5'-phosphate  (cytosol_0)
   Genes: unknown gene

8. alpha-ribazole 5-phosphate phosphatase, EC 3.1.3.73
   H2O + alpha-Ribazole 5'-phosphate => Phosphate + alpha-Ribazole  (cytosol_0)
   Genes: fig|525280.3.peg.92

9. Uroporphyrinogen-III carboxy-lyase, EC 4.1.1.37
   4 CO2 + CoproporphyrinogenIII => 4 H+ + UroporphyrinogenIII  (cytosol_0)
   Genes: unknown gene

10. S-Adenosyl-L-methionine:uroporphyrin-III C-methyltransferase, EC 2.1.1.107
   2 S-Adenosyl-L-methionine + UroporphyrinogenIII => 2 S-Adenosyl-homocysteine + H+ + Precorrin 2  (cytosol_0)
   Genes: unknown gene

11. S-Adenosyl-L-methionine:uroporphyrin-III C-methyltransferase, EC 1.3.1.76
   NAD + Precorrin 2 => NADH + 2 H+ + Sirohydrochlorin  (cytosol_0)
   Genes: unknown gene

12. S-Adenosyl-L-methionine:uroporphyrin-III C-methyltransferase, EC 4.99.1.4
   Sirohydrochlorin + Fe2+ => 2 H+ + Siroheme  (cytosol_0)
   Genes: unknown gene

13. protoheme ferro lyase protoporphyrin forming, EC 4.99.1.1
   Heme + 2 H+ => Protoporphyrin + Fe2+  (cytosol_0)
   Genes: unknown gene

14. Protoporphyrinogen-IX:oxygen oxidoreductase, EC 1.3.3.4
   6 H2O + 2 Protoporphyrin => 3 O2 + 2 ProtoporphyrinogenIX  (cytosol_0)
   Genes: unknown gene

15. Fe(II):oxygen oxidoreductase, EC 1.16.3.1
   O2 + 4 H+ + 4 Fe2+ <=> 2 H2O + 4 fe3  (cytosol_0)
   Genes: fig|525280.3.peg.626

Subsystem: Porphyrin and chlorophyll metabolism